Pathway: Sulfur relay system - Geobacillus thermoleovorans CCB_US3_UF5
KEGG pathway gte04122
Organism: Geobacillus thermoleovorans CCB_US3_UF5 (Prokaryotes > Bacteria > Bacilli > Geobacillus)
The steps and any description are KEGG's general ones. This genome's genes are matched to them by orthology.
Only part of this genome's gene assignments is listed here.
Class: Genetic Information Processing > Folding, sorting and degradation

Genes
GTCCBUS3UF5_31420: tRNA sulfurtransferase [K03151; EC 2.8.1.4]
GTCCBUS3UF5_31110: hypothetical protein [K03638; EC 2.7.7.75]
